# Cardiolipin Biosynthesis CL(i-14:0/i-14:0/a-21:0/i-19:0) (SMP0062377, PW063329)

Organism: Homo sapiens
Category: Disease

## Summary
Cardiolipin (CL) is an important component of the inner mitochondrial membrane where it constitutes about 20% of the total lipid composition. It is essential for the optimal function of numerous enzymes that are involved in mitochondrial energy metabolism. (Wikipedia) Cardiolipin biosynthesis occurs mainly in the mitochondria, but there also exists an alternative synthesis route for CDP-diacylglycerol that takes place in the endoplasmic reticulum. This second route may supplement this pathway. All membrane-localized enzymes are coloured dark green in the image. First, dihydroxyacetone phosphate (or glycerone phosphate) from glycolysis is used by the cytosolic enzyme glycerol-3-phosphate dehydrogenase [NAD(+)] to synthesize sn-glycerol 3-phosphate. Second, the mitochondrial outer membrane enzyme glycerol-3-phosphate acyltransferase esterifies an acyl-group to the sn-1 position of sn-glycerol 3-phosphate to form 1-acyl-sn-glycerol 3-phosphate (lysophosphatidic acid or LPA). Third, the enzyme 1-acyl-sn-glycerol-3-phosphate acyltransferase converts LPA into phosphatidic acid (PA or 1,2-diacyl-sn-glycerol 3-phosphate) by esterifying an acyl-group to the sn-2 position of the glycerol backbone. PA is then transferred to the inner mitochondrial membrane to continue cardiolipin synthesis. Fourth, magnesium-dependent phosphatidate cytidylyltransferase catalyzes the conversion of PA into CDP-diacylglycerol. Fifth, CDP-diacylglycerol--glycerol-3-phosphate 3-phosphatidyltransferase synthesizes phosphatidylglycerophosphate (PGP). Sixth, phosphatidylglycerophosphatase and protein-tyrosine phosphatase dephosphorylates PGP to form phosphatidylglycerol (PG). Last, cardiolipin synthase catalyzes the synthesis of cardiolipin by transferring a phosphatidyl group from a second CDP-diacylglycerol to PG. It requires a divalent metal cation cofactor. Newly synthesized cardiolipins undergo remodeling, a process carried out by the enzyme tafazzin. A mutated tafazzin gene disrupts this post-synthetic remodeling and causes Barth syndrome (BTHS), an X-linked human disease (PMID: 16973164). BTHS patients seem to lack acyl specificity and consequently, many potential cardiolipin species can exist (PMID: 16226238).

## Proteins
Phosphatidate cytidylyltransferase 2 (CDS2, O95674); Cardiolipin synthase (CRLS1, Q9UJA2); CDP-diacylglycerol--glycerol-3-phosphate 3-phosphatidyltransferase, mitochondrial (PGS1, Q32NB8); Glycerol-3-phosphate acyltransferase 1, mitochondrial (GPAM, Q9HCL2); Glycerol-3-phosphate dehydrogenase [NAD(+)], cytoplasmic (GPD1, P21695); Phosphatidylglycerophosphatase and protein-tyrosine phosphatase 1 (PTPMT1, Q8WUK0); 1-acyl-sn-glycerol-3-phosphate acyltransferase epsilon (AGPAT5, Q9NUQ2)

## Metabolites
CDP-DG(a-21:0/i-19:0); CDP-DG(i-14:0/i-14:0); CL(i-14:0/i-14:0/a-21:0/i-19:0); Coenzyme A; Cytidine monophosphate; Cytidine triphosphate; Dihydroxyacetone phosphate; Glycerol 3-phosphate; Hydrogen Ion; Isotetradecanoyl-CoA; LPA(i-14:0/0:0); NAD; NADH; PA(i-14:0/i-14:0); PG(i-14:0/i-14:0); PGP(i-14:0/i-14:0); Phosphate; Pyrophosphate; Water

## Reactions and transport
1. NADH + Dihydroxyacetone phosphate + Hydrogen Ion => NAD + Glycerol 3-phosphate; catalysed by Glycerol-3-phosphate dehydrogenase [NAD(+)], cytoplasmic (GPD1)
2. Isotetradecanoyl-CoA + Glycerol 3-phosphate => Coenzyme A + LPA(i-14:0/0:0); catalysed by Glycerol-3-phosphate acyltransferase 1, mitochondrial (GPAM)
3. LPA(i-14:0/0:0) + Isotetradecanoyl-CoA => Coenzyme A + PA(i-14:0/i-14:0); catalysed by 1-acyl-sn-glycerol-3-phosphate acyltransferase epsilon (AGPAT5)
4. PA(i-14:0/i-14:0) + Cytidine triphosphate => CDP-DG(i-14:0/i-14:0) + Pyrophosphate; catalysed by Phosphatidate cytidylyltransferase 2 (CDS2); EC 2.7.7.41
5. CDP-DG(i-14:0/i-14:0) + Glycerol 3-phosphate => Cytidine monophosphate + PGP(i-14:0/i-14:0); catalysed by CDP-diacylglycerol--glycerol-3-phosphate 3-phosphatidyltransferase, mitochondrial (PGS1); EC 2.7.8.5
6. PGP(i-14:0/i-14:0) + Water => PG(i-14:0/i-14:0) + Phosphate; catalysed by Phosphatidylglycerophosphatase and protein-tyrosine phosphatase 1 (PTPMT1)
7. CDP-DG(a-21:0/i-19:0) + PG(i-14:0/i-14:0) => Cytidine monophosphate + CL(i-14:0/i-14:0/a-21:0/i-19:0); catalysed by Cardiolipin synthase (CRLS1)

## Linked pathways
Glycolysis via Dihydroxyacetone phosphate

## References
PMID 16678169, PMID 21173190, PMID 22409430, PMID 18238778, PMID 16460752, PMID 24549054, PMID 7772607, PMID 14702039, PMID 17974005